One subsystem of GCF_000203855.3_ASM20385v3_genomic (zimmmermann-kogadeeva-group/GEMsembler), a genome-scale metabolic model of an organism or community that the file does not name: 10 reactions and 4 genes.

- ATP + L-Glutamate + 10-Formyltetrahydrofolate => Phosphate + H+ + ADP + 10-Formyl-THF-L-glutamate in the cytosol. 10-Formyltetrahydrofolate:L-glutamate ligase (ADP-forming) (EC 6.3.2.12), encoded by NC_004567.2_2934024_2932720 or NC_004567.2_2097452_2096133. MetaNetX MNXR107108.
- ABEE + 6-hydroxymethyl dihydropterin => H2O + Dihydropteroate in the cytosol. 2-amino-4-hydroxy-6-hydroxymethyl-7,8-dihydropteridine:4-aminobenzoate 2-amino-4-hydroxydihydropteridine-6-methenyltransferase (EC 2.5.1.15), no gene assigned. MetaNetX MNXR107926.
- ATP + L-Glutamate + Dihydropteroate => Phosphate + H+ + ADP + Dihydrofolate in the cytosol. 7,8-dihydropteroate:L-glutamate ligase (ADP-forming) (EC 6.3.2.12), encoded by NC_004567.2_2934024_2932720 or NC_004567.2_2097452_2096133. MetaNetX MNXR97403.
- NAD + Tetrahydrofolate <=> H+ + NADH + Dihydrofolate in the cytosol. 5,6,7,8-Tetrahydrofolate:NAD+ oxidoreductase (EC 1.5.1.3, 1.5.1.4), encoded by NC_004567.2_2258804_2256951 and NC_004567.2_1690158_1688938. KEGG R00936; MetaNetX MNXR97402.
- NADP + Tetrahydrofolate <=> H+ + NADPH + Dihydrofolate in the cytosol. 5,6,7,8-Tetrahydrofolate:NADP+ oxidoreductase (EC 1.5.1.3, 1.5.1.4), encoded by NC_004567.2_2258804_2256951 and NC_004567.2_1690158_1688938. KEGG R00939; MetaNetX MNXR97401.
- NAD + Dihydrofolate <=> H+ + NADH + Folate in the cytosol. Dihydrofolate:NAD+ oxidoreductase (EC 1.5.1.3, 1.5.1.4), encoded by NC_004567.2_2258804_2256951 and NC_004567.2_1690158_1688938. KEGG R02235; MetaNetX MNXR97399.
- H+ + NADPH + Folate => NADP + Dihydrofolate in the cytosol. Dihydrofolate:NADP+ oxidoreductase (EC 1.5.1.3, 1.5.1.4), encoded by NC_004567.2_2258804_2256951 and NC_004567.2_1690158_1688938. KEGG R02236; MetaNetX MNXR97400.
- 2 H+ + 2 NADPH + Folate => 2 NADP + Tetrahydrofolate in the cytosol. 5,6,7,8-tetrahydrofolate:NADP+ oxidoreductase (EC 1.5.1.3, 1.5.1.4), encoded by NC_004567.2_2258804_2256951 and NC_004567.2_1690158_1688938. KEGG R00940; MetaNetX MNXR104810.
- 2 H+ + 2 NADH + Folate => 2 NAD + Tetrahydrofolate in the cytosol. 5,6,7,8-Tetrahydrofolate:NAD+ oxidoreductase (EC 1.5.1.3, 1.5.1.4), encoded by NC_004567.2_2258804_2256951 and NC_004567.2_1690158_1688938. KEGG R00937; MetaNetX MNXR104809.
- ABEE + 2-Amino-4-hydroxy-6-hydroxymethyl-7-8-dihydropteridinediphosphate => PPi + H+ + Dihydropteroate in the cytosol. 2-amino-4-hydroxy-6-hydroxymethyl-7,8-dihydropteridine-diphosphate:4-aminobenzoate 2-amino-4-hydroxydihydropteridine-6-methenyltransferase (EC 2.5.1.15), no gene assigned. MetaNetX MNXR97439.

Genes: NC_004567.2_2258804_2256951, NC_004567.2_1690158_1688938, NC_004567.2_2934024_2932720, NC_004567.2_2097452_2096133

Subsystem: tetrahydrofolate biosynthesis